Glyoxylate and dicarboxylate metabolism in Staphylococcus aureus ST228 10388
Subsystem of AGORA2 Staphylococcus aureus ST228 10388, a genome-scale metabolic model of Staphylococcus aureus ST228 10388, version 2.01. It holds 7 reactions and 9 genes.

1. Formate Dehydrogenase (FDH), EC 1.2.1.2
   Formate + NAD+ => CO2 + NADH  (cytosol)
   Genes: Staphylococcus_aureus_ST228_10388__.RAST.CDS.2152 or Staphylococcus_aureus_ST228_10388__.RAST.CDS.146 or Staphylococcus_aureus_ST228_10388__.RAST.CDS.2124

2. Glycoaldehyde:CO2 ligase (GCALDL), EC 4.1.1.40
   CO2 + glycolaldehyde => H+ + 3-hydroxypyruvate  (cytosol)

3. glu-L[c]:ferredoxin oxidoreductase (transaminating) (GLFRDO), EC 1.4.7.1
   Oxidized ferredoxin + 2 L-glutamate <=> 2-Oxoglutarate + Reduced ferredoxin + L-glutamine  (cytosol)
   Genes: Staphylococcus_aureus_ST228_10388__.RAST.CDS.2303

4. Glyoxylate Oxidase (GLXO1)
   glyoxylate + H2O + NAD+ => 2 H+ + NADH + oxalate(2-)  (cytosol)
   Genes: Staphylococcus_aureus_ST228_10388__.RAST.CDS.1960 or Staphylococcus_aureus_ST228_10388__.RAST.CDS.1788

5. Glycolate dehydrogenase (NAD) (GLYCLTDx), EC 1.1.1.26
   glyoxylate + H+ + NADH => glycolate + NAD+  (cytosol)
   Genes: (Staphylococcus_aureus_ST228_10388__.RAST.CDS.2147 or Staphylococcus_aureus_ST228_10388__.RAST.CDS.792) and (Staphylococcus_aureus_ST228_10388__.RAST.CDS.792 or Staphylococcus_aureus_ST228_10388__.RAST.CDS.2147)

6. Glycolate Dehydrogenase (NADP) (GLYCLTDy), EC 1.1.1.79
   glyoxylate + H+ + NADPH => glycolate + NADP+  (cytosol)
   Genes: (Staphylococcus_aureus_ST228_10388__.RAST.CDS.792 or Staphylococcus_aureus_ST228_10388__.RAST.CDS.2147) and (Staphylococcus_aureus_ST228_10388__.RAST.CDS.2147 or Staphylococcus_aureus_ST228_10388__.RAST.CDS.792)

7. Phosphoglycolate Phosphatase (PGLYCP), EC 3.1.3.18
   2-phosphonatoglycolate(3-) + H2O => glycolate + phosphate  (cytosol)
   Genes: Staphylococcus_aureus_ST228_10388__.RAST.CDS.2163